A KEGG organism pathway
Organism: Chlamydia trachomatis L2/434/Bu(i) (Prokaryotes > Bacteria > Chlamydiota > Chlamydia)
Genes are placed on KEGG's reference pathway by orthology. The organism may not use every step.
Only part of this genome's gene assignments is listed here.

[Reactions]
D-Alanine => D-Alanyl-D-alanine. ATP + 2 D-Alanine <=> ADP + Orthophosphate + D-Alanyl-D-alanine (R01150, EC 6.3.2.4). Catalysed by D-alanine-D-alanine ligase: CTLINITIAL_00705.
D-Glutamate => UDP-N-acetylmuramoyl-L-alanyl-D-glutamate. ATP + UDP-N-acetylmuramoyl-L-alanine + D-Glutamate <=> ADP + Orthophosphate + UDP-N-acetylmuramoyl-L-alanyl-D-glutamate (R02783, EC 6.3.2.9). Catalysed by UDP-N-acetylmuramoylalanine--D-glutamate ligase: murD (CTLINITIAL_00685).
LL-2,6-Diaminoheptanedioate <=> meso-2,6-Diaminoheptanedioate (R02735, EC 5.1.1.7). Catalysed by diaminopimelate epimerase: CTLINITIAL_03580.

Name of this pathway: D-Amino acid metabolism - Chlamydia trachomatis L2/434/Bu(i)
KEGG pathway ctli00470
Class: Metabolism > Metabolism of other amino acids
